One subsystem of KBase model GCF_000300455.3, a genome-scale metabolic model of Kosakonia sacchari SP1: 6 reactions and 8 genes.
The model file names no subsystems; reactions are grouped by the subsystem or pathway that their identifiers have in BiGG, VMH, KEGG or MetaCyc, so a group may be only a fragment of its pathway.

1. ammonium-hydroxide:NADP+ oxidoreductase, EC 1.6.6.-, 1.7.1.15, 1.7.1.4
   3 NADH + 5 H+ + Nitrite => 2 H2O + 3 NAD + NH3  (cytosol)
   Genes: nirB [C813_RS24720] and nirD [C813_RS24715] and C813_RS27895 and nirB [C813_RS27890]

2. carbonate hydro-lyase (carbon-dioxide-forming), EC 4.2.1.1
   H+ + H2CO3 <=> H2O + CO2  (cytosol)
   Genes: can [C813_RS41910]
   KEGG R00132

3. nitric oxide, NAD(P)H2:oxygen oxidoreductase, EC 1.14.12.17
   NADH + 2 O2 + 2 NO <=> NAD + H+ + 2 Nitrate  (cytosol)
   Genes: hmpA [C813_RS29120]
   KEGG R05724

4. nitric oxide, NADPH2:oxygen oxidoreductase, EC 1.14.12.17
   NADPH + 2 O2 + 2 NO <=> NADP + H+ + 2 Nitrate  (cytosol)
   Genes: hmpA [C813_RS29120]
   KEGG R05725

5. reduced ferredoxin:dinitrogen oxidoreductase (ATP-hydrolysing), EC 1.18.6.1
   16 H2O + 16 ATP + N2 + 8 Reducedferredoxin <=> 16 ADP + 16 Phosphate + 2 NH3 + 6 H+ + 8 Oxidizedferredoxin + H2  (cytosol)
   Genes: nifD [C813_RS34960] or nifK [C813_RS34965] or nifH [C813_RS34955]
   KEGG R05185

6. Nitrite reductase (NAD(P)H), EC 1.7.1.4
   3 NADPH + 5 H+ + Nitrite => 2 H2O + 3 NADP + NH3  (cytosol)
   Genes: (nirB [C813_RS24720] and nirB [C813_RS27890]) or nirD [C813_RS24715]

Subsystem: Nitrogen metabolism